Valine, leucine and isoleucine biosynthesis in Owenweeksia hongkongensis (strain DSM 17368 / JCM 12287 / NRRL B-23963)
Subsystem of Path2Models BMID000000140844, a genome-scale metabolic model of Owenweeksia hongkongensis (strain DSM 17368 / JCM 12287 / NRRL B-23963). It holds 18 reactions and 19 genes.
The model assigns no subsystems; reactions are grouped by the KEGG pathway of their KEGG reaction, so a group may be only a fragment of its pathway. Arrows are two-way because the pipeline did not curate directions.

- H2O + citraconate(2-) <=> D-erythro-3-methylmalate(2-) in the intracellular. R03898 (EC 4.2.1.35), encoded by Oweho_2470 or Oweho_2471. KEGG R03898.
- NADH(2-) + CO(2) + 2-oxobutanoate <=> D-erythro-3-methylmalate(2-) + NAD(+) in the intracellular. (2R,3S)-3-methylmalate:NAD+ oxidoreductase (EC 1.1.1.85, 1.1.1.n5), encoded by Oweho_2472. KEGG R00994.
- H(+) + NADH(2-) + NH4(+) + 4-methyl-2-oxopentanoate <=> L-leucine zwitterion + H2O + NAD(+) in the intracellular. L-leucine:NAD+ oxidoreductase (deaminating) (EC 1.4.1.9), encoded by Oweho_0867 or Oweho_0623 or Oweho_3148 or MetaCyc_GHWV_867_MONOMER or MetaCyc_GHWV_1773_MONOMER or MetaCyc_GHWV_2159_MONOMER or MetaCyc_GHWV_3152_MONOMER or MetaCyc_GHWV_3437_MONOMER. KEGG R01088.
- 4-methyl-2-oxopentanoate + L-glutamate <=> L-leucine zwitterion + 2-oxoglutarate in the intracellular. L-Leucine:2-oxoglutarate aminotransferase (EC 2.6.1.42, 2.6.1.6, 2.6.1.67), encoded by Oweho_0623 or Oweho_3148 or Oweho_0867 or MetaCyc_GHWV_623_MONOMER. KEGG R01090.
- 3-methyl-2-oxobutanoate + L-glutamate <=> L-valine zwitterion + 2-oxoglutarate in the intracellular. L-Valine:2-oxoglutarate aminotransferase (EC 2.6.1.42, 2.6.1.6), encoded by Oweho_0623 or Oweho_3148 or Oweho_0867 or MetaCyc_GHWV_623_MONOMER. KEGG R01214.
- 2-oxoglutarate + L-isoleucine zwitterion <=> (S)-3-methyl-2-oxovalerate + L-glutamate in the intracellular. L-Isoleucine:2-oxoglutarate aminotransferase (EC 2.6.1.42, 2.6.1.67), encoded by Oweho_0623 or Oweho_3148 or Oweho_0867 or MetaCyc_GHWV_623_MONOMER. KEGG R02199.
- H2O + L-isoleucine zwitterion + NAD(+) <=> H(+) + NADH(2-) + NH4(+) + (S)-3-methyl-2-oxovalerate in the intracellular. L-Isoleucine:NAD+ oxidoreductase(deaminating) (EC 1.4.1.9), encoded by Oweho_0867 or Oweho_0623 or Oweho_3148. KEGG R02196.
- H2O + (S)-3-methyl-2-oxovalerate <=> (2R,3R)-2,3-dihydroxy-3-methylpentanoate in the intracellular. (R)-2,3-Dihydroxy-3-methylpentanoate hydro-lyase (EC 4.2.1.9), no gene assigned. KEGG R05070.
- H(+) + NADH(2-) + (2S)-2-isopropyl-3-oxosuccinate(2-) <=> NAD(+) + (2R,3S)-3-isopropylmalate(2-) in the intracellular. 3-Isopropylmalate:NAD+ oxidoreductase (EC 1.1.1.85), encoded by Oweho_2472. KEGG R04426.
- (2R,3S)-3-isopropylmalate(2-) <=> 2-isopropylmaleate(2-) + H2O in the intracellular. 3-Isopropylmalate hydro-lyase (EC 4.2.1.33), encoded by Oweho_2470 or Oweho_2471 or MetaCyc_GHWV_2469_MONOMER or MetaCyc_GHWV_2470_MONOMER. KEGG R04001.
- (2S)-2-isopropylmalate(2-) <=> 2-isopropylmaleate(2-) + H2O in the intracellular. 2-Isopropylmalate hydro-lyase (EC 4.2.1.33), encoded by Oweho_2470 or Oweho_2471 or MetaCyc_GHWV_2469_MONOMER or MetaCyc_GHWV_2470_MONOMER. KEGG R03968.
- H(+) + NADH(2-) + NH4(+) + 3-methyl-2-oxobutanoate <=> L-valine zwitterion + H2O + NAD(+) in the intracellular. L-Valine:NAD+ oxidoreductase(deaminating) (EC 1.4.1.23, 1.4.1.9), encoded by Oweho_0867 or Oweho_0623 or Oweho_3148. KEGG R01434.
- 3-methyl-2-oxobutanoate + L-alanine zwitterion <=> L-valine zwitterion + pyruvate in the intracellular. L-Valine:pyruvate aminotransferase (EC 2.6.1.66), encoded by Oweho_0623 or Oweho_0867 or Oweho_3148. KEGG R01215.
- H(+) + 2-oxobutanoate + pyruvate <=> (S)-2-hydroxy-2-ethyl-3-oxobutanoate + CO(2) in the intracellular. pyruvate:2-oxobutanoate acetaldehydetransferase (decarboxylating) (EC 2.2.1.6, 4.1.3.18), no gene assigned. KEGG R08648.
- H(+) + (2S)-2-isopropyl-3-oxosuccinate(2-) <=> CO(2) + 4-methyl-2-oxopentanoate in the intracellular. R01652 (EC 1.1.1.85), encoded by Oweho_2472. KEGG R01652.
- NH4(+) + 2-oxobutanoate <=> L-threonine zwitterion in the intracellular. L-threonine ammonia-lyase (2-oxobutanoate-forming) (EC 4.3.1.19), encoded by Oweho_2110 or MetaCyc_GHWV_2109_MONOMER. KEGG R00996.
- H2O + acetyl-CoA(4-) + 3-methyl-2-oxobutanoate <=> H(+) + CoA + (2S)-2-isopropylmalate(2-) in the intracellular. acetyl-CoA:3-methyl-2-oxobutanoate C-acetyltransferase (thioester-hydrolysing, carboxymethyl-forming) (EC 2.3.3.13, 4.1.3.12), encoded by Oweho_2469 or MetaCyc_GHWV_693_MONOMER or MetaCyc_GHWV_2468_MONOMER. KEGG R01213.
- H2O + citraconate(2-) <=> D-citramalate(2-) in the intracellular. (R)-2-Methylmalate hydro-lyase (EC 4.2.1.35), encoded by Oweho_2470 or Oweho_2471. KEGG R03896.